Transport, Inner Membrane in an organism or community that the file does not name (part 1 of 2)
Subsystem of GCF_001423465 (apachecolab/GEM-Generation-Pipeline), a genome-scale metabolic model of an organism or community that the file does not name. It holds 266 reactions and 269 genes.
The model file names no subsystems; reactions are grouped by the subsystem or pathway that their identifiers have in BiGG, VMH, KEGG or MetaCyc, so a group may be only a fragment of its pathway.

- 1,2-Diacyl-sn-glycerol (didodecanoyl, n-C12:0) [periplasm] -> 1,2-Diacyl-sn-glycerol (didodecanoyl, n-C12:0) [cytosol]. 1,2 diacylglycerol transport via flipping (periplasm to cytoplasm, n-C12:0), no gene assigned. MetaNetX MNXR94675.
- 1,2-Diacyl-sn-glycerol (ditetradecanoyl, n-C14:0) [periplasm] -> 1,2-Diacyl-sn-glycerol (ditetradecanoyl, n-C14:0) [cytosol]. 1,2 diacylglycerol transport via flipping (periplasm to cytoplasm, n-C14:0), no gene assigned. MetaNetX MNXR94676.
- 1,2-Diacyl-sn-glycerol (ditetradec-7-enoyl, n-C14:1) [periplasm] -> 1,2-Diacyl-sn-glycerol (ditetradec-7-enoyl, n-C14:1) [cytosol]. 1,2 diacylglycerol transport via flipping (periplasm to cytoplasm, n-C14:1), no gene assigned. MetaNetX MNXR94677.
- 1,2-Diacyl-sn-glycerol (dihexadecanoyl, n-C16:0) [periplasm] -> 1,2-Diacyl-sn-glycerol (dihexadecanoyl, n-C16:0) [cytosol]. 1,2 diacylglycerol transport via flipping (periplasm to cytoplasm, n-C16:0), no gene assigned. MetaNetX MNXR94678.
- 1,2-Diacyl-sn-glycerol (dihexadec-9-enoyl, n-C16:1) [periplasm] -> 1,2-Diacyl-sn-glycerol (dihexadec-9-enoyl, n-C16:1) [cytosol]. 1,2 diacylglycerol transport via flipping (periplasm to cytoplasm, n-C16:1), no gene assigned. MetaNetX MNXR94679.
- 1,2-Diacyl-sn-glycerol (dioctadecanoyl, n-C18:0) [periplasm] -> 1,2-Diacyl-sn-glycerol (dioctadecanoyl, n-C18:0) [cytosol]. 1,2 diacylglycerol transport via flipping (periplasm to cytoplasm, n-C18:0), no gene assigned. MetaNetX MNXR94680.
- 1,2-Diacyl-sn-glycerol (dioctadec-11-enoyl, n-C18:1) [periplasm] -> 1,2-Diacyl-sn-glycerol (dioctadec-11-enoyl, n-C18:1) [cytosol]. 1,2 diacylglycerol transport via flipping (periplasm to cytoplasm, n-C18:1), no gene assigned. MetaNetX MNXR94681.
- 2,5-diketo-D-gluconate [periplasm] + H+ [periplasm] -> 2,5-diketo-D-gluconate [cytosol] + H+ [cytosol]. 2 5 diketo D gluconate transport via proton symport  reversible  periplasm, no gene assigned.
- 2-tetradec-7-enoyl-sn-glycerol 3-phosphate [periplasm] -> 2-tetradec-7-enoyl-sn-glycerol 3-phosphate [cytosol]. 2-Acyl-sn-glycero-3-phosphatidate (n-C14:1) transporter via facilitated diffusion (periplasm), no gene assigned. MetaNetX MNXR94745.
- 2-Acyl-sn-glycero-3-phosphoethanolamine (n-C14:1) [periplasm] -> 2-Acyl-sn-glycero-3-phosphoethanolamine (n-C14:1) [cytosol]. 2-Acyl-sn-glycero-3-phosphoethanolamine (n-C14:1) transporter via facilitated diffusion (periplasm), no gene assigned. MetaNetX MNXR94752.
- 2-Acyl-sn-glycero-3-phosphoethanolamine (n-C16:0) [periplasm] -> 2-Acyl-sn-glycero-3-phosphoethanolamine (n-C16:0) [cytosol]. 2-Acyl-sn-glycero-3-phosphoethanolamine (n-C16:0) transporter via facilitated diffusion (periplasm), no gene assigned. MetaNetX MNXR94753.
- 2-Acyl-sn-glycero-3-phosphoethanolamine (n-C18:0) [periplasm] -> 2-Acyl-sn-glycero-3-phosphoethanolamine (n-C18:0) [cytosol]. 2-Acyl-sn-glycero-3-phosphoethanolamine (n-C18:0) transporter via facilitated diffusion (periplasm), no gene assigned. MetaNetX MNXR94755.
- 2-Acyl-sn-glycero-3-phosphoethanolamine (n-C18:1) [periplasm] -> 2-Acyl-sn-glycero-3-phosphoethanolamine (n-C18:1) [cytosol]. 2-Acyl-sn-glycero-3-phosphoethanolamine (n-C18:1) transporter via facilitated diffusion (periplasm), no gene assigned. MetaNetX MNXR94756.
- 2-Dehydro-D-gluconate [periplasm] + H+ [periplasm] -> 2-Dehydro-D-gluconate [cytosol] + H+ [cytosol]. 2 ketogluconate transporter, encoded by WP_056842752.1. MetaNetX MNXR94790.
- 3-Methylbutanoic acid [periplasm] + H+ [periplasm] -> 3-Methylbutanoic acid [cytosol] + H+ [cytosol]. H+/Isovalerate symport (periplasm), encoded by WP_162240103.1. MetaNetX MNXR94916.
- 3-Methylbutanoic acid [periplasm] + Sodium [periplasm] -> 3-Methylbutanoic acid [cytosol] + Sodium [cytosol]. Na+/Isovalerate symport (periplasm), encoded by WP_162240103.1. MetaNetX MNXR94917.
- 3-Oxoadipate [periplasm] + H+ [periplasm] -> 3-Oxoadipate [cytosol] + H+ [cytosol]. 3OXOADPt LPAREN pp RPAREN, encoded by WP_056845094.1. MetaNetX MNXR94969.
- 3,4-Dihydroxybenzoate [periplasm] + H+ [periplasm] -> 3,4-Dihydroxybenzoate [cytosol] + H+ [cytosol]. 3,4DHBZ1t LPAREN pp RPAREN, encoded by WP_056845090.1. MetaNetX MNXR94984.
- 6-Hydroxynicotinate [periplasm] + H+ [periplasm] -> 6-Hydroxynicotinate [cytosol] + H+ [cytosol]. 6 Hydroxy Nicotinic acid transport via proton symport  periplasm, encoded by WP_056842250.1.
- Acetoacetate [periplasm] + H+ [periplasm] -> Acetoacetate [cytosol] + H+ [cytosol]. Acetoacetate transport via proton symport  (periplasm), encoded by WP_056842524.1. MetaNetX MNXR95207.
- N-Acetyl-D-glucosamine [periplasm] + Phosphoenolpyruvate [cytosol] -> N-Acetyl-D-glucosamine 6-phosphate [cytosol] + Pyruvate [cytosol]. N-Acetyl-D-glucosamine transport via PEP:Pyr PTS  (periplasm), encoded by WP_056845019.1 or (WP_049861579.1 and WP_056845019.1). MetaNetX MNXR95253.
- Cis-Aconitate [periplasm] + Sodium [periplasm] -> Cis-Aconitate [cytosol] + Sodium [cytosol]. Citrate transport via sodium symport  periplasm, encoded by WP_049860713.1 and WP_056845131.1 and WP_056845167.1.
- Acetate [periplasm] + H+ [periplasm] -> Acetate [cytosol] + H+ [cytosol]. Acetate reversible transport via proton symport (periplasm), encoded by WP_162240103.1. MetaNetX MNXR95429.
- Acetate [periplasm] + Sodium [periplasm] -> Acetate [cytosol] + Sodium [cytosol]. Na+/Acetate symport (periplasm), encoded by WP_056843331.1 or WP_162240103.1. MetaNetX MNXR95430.
- Acetate [periplasm] + 2 H+ [periplasm] -> Acetate [cytosol] + 2 H+ [cytosol]. Acetate transport in via proton symport, encoded by WP_049859056.1.
- Adenine [periplasm] + H+ [periplasm] -> Adenine [cytosol] + H+ [cytosol]. Adenine transport via proton symport (reversible) (periplasm), encoded by WP_049860914.1. Rhea 28719, 28720; MetaNetX MNXR95446.
- Adenosine [periplasm] + H+ [periplasm] -> Adenosine [cytosol] + H+ [cytosol]. Adenosine transport in via proton symport (periplasm), encoded by WP_056842622.1. Rhea 29987, 29988; MetaNetX MNXR95461.
- 2-Aminoethylphosphonate [periplasm] + ATP [cytosol] + H2O [cytosol] -> 2-Aminoethylphosphonate [cytosol] + ADP [cytosol] + H+ [cytosol] + Phosphate [cytosol]. AEP transport via ABC system periplasm, encoded by (WP_049862300.1 and WP_056843859.1 and WP_056843861.1) or (WP_056843162.1 and WP_056843163.1 and WP_056843164.1 and WP_056843165.1). Rhea 32775, 32776; MetaNetX MNXR95498.
- 2-Oxoglutarate [periplasm] + H+ [periplasm] -> 2-Oxoglutarate [cytosol] + H+ [cytosol]. 2-oxoglutarate reversible transport via symport (periplasm), encoded by WP_056843671.1 or WP_056845109.1. Rhea 29011, 29012; MetaNetX MNXR95661.
- D-Alanyl-D-alanine [periplasm] + ATP [cytosol] + H2O [cytosol] -> ADP [cytosol] + D-Alanyl-D-alanine [cytosol] + H+ [cytosol] + Phosphate [cytosol]. D-alanyl-D-alanine (DalaDala) transport via ABC system (periplasm), encoded by (WP_056842653.1 and WP_082484729.1) or (WP_056842655.1 and WP_236707076.1) or (WP_056842654.1 and WP_056844790.1 and WP_082484729.1) or (WP_056842626.1 and WP_056842654.1 and WP_056845188.1 and WP_082484729.1) or (WP_056842654.1 and WP_056844790.1 and WP_056845188.1 and WP_082484729.1) or (WP_049861913.1 and WP_049861914.1 and WP_049861915.1 and WP_056844999.1 and WP_056845001.1) or (WP_049861913.1 and WP_049861914.1 and WP_049861915.1 and WP_056844999.1 and WP_056845002.1) or (WP_049861913.1 and WP_049861914.1 and WP_049861915.1 and WP_056844999.1 and WP_056845164.1). MetaNetX MNXR95677.
- Allantoin [periplasm] + H+ [periplasm] -> Allantoin [cytosol] + H+ [cytosol]. Allantoin transport in via proton symport (periplasm), encoded by WP_236707131.1. MetaNetX MNXR95770.
- Ampicillin [periplasm] -> Ampicillin [cytosol]. Ampicilin transport  periplasm, no gene assigned.
- Arsenite [cytosol] + ATP [cytosol] + H2O [cytosol] -> ADP [cytosol] + Arsenite [periplasm] + H+ [cytosol] + Phosphate [cytosol]. Arsenite efflux via ATP hydrolysis (periplasm) (EC 3.6.3.16), encoded by WP_056843941.1. Rhea 11348, 11349; MetaNetX MNXR96072.
- Arsenate [periplasm] + H+ [periplasm] -> Arsenate [cytosol] + H+ [cytosol]. Arsenate reversible transport via symport (periplasm), encoded by WP_049860669.1. MetaNetX MNXR96074.
- L-Aspartate [periplasm] + ATP [cytosol] + H2O [cytosol] -> ADP [cytosol] + L-Aspartate [cytosol] + H+ [cytosol] + Phosphate [cytosol]. L-aspartate transport via ABC system (periplasm) (EC 3.6.3.21), encoded by WP_056843248.1 or WP_056844603.1 or (WP_056842967.1 and WP_056844603.1) or (WP_043185416.1 and WP_049862143.1 and WP_049862144.1 and WP_056843762.1) or (WP_049861817.1 and WP_056844939.1 and WP_056844940.1 and WP_056844941.1). Rhea 29039, 29040; MetaNetX MNXR96103.
- L-Aspartate [periplasm] + 2 H+ [periplasm] -> L-Aspartate [cytosol] + 2 H+ [cytosol]. Aspartate transport via proton symport (2 H) (periplasm), encoded by WP_056842223.1. Rhea 29287, 29288; MetaNetX MNXR96104.
- L-Aspartate [periplasm] + H+ [periplasm] -> L-Aspartate [cytosol] + H+ [cytosol]. L-aspartate transport in via proton symport (periplasm), encoded by WP_056844900.1. MetaNetX MNXR96106.
- Beta-Alanine [periplasm] + H+ [periplasm] -> Beta-Alanine [cytosol] + H+ [cytosol]. Beta-alanine transport in via proton symport (periplasm), encoded by WP_049861641.1. Rhea 29459, 29460; MetaNetX MNXR96212.
- ATP [cytosol] + H2O [cytosol] + Bicarbonate [periplasm] -> ADP [cytosol] + H+ [cytosol] + Bicarbonate [cytosol] + Phosphate [cytosol]. Bicarbonate transport via ABC system (periplasm), encoded by WP_056843069.1. MetaNetX MNXR96227.
- (R)-3-Hydroxybutanoate [periplasm] + H+ [periplasm] -> (R)-3-Hydroxybutanoate [cytosol] + H+ [cytosol]. Transport of (r)-3-hydroxybutanoate [extraorganism-cytosol](passive), encoded by WP_056845223.1. MetaNetX MNXR96249.
- ATP [cytosol] + Butanesulfonate [periplasm] + H2O [cytosol] -> ADP [cytosol] + Butanesulfonate [cytosol] + H+ [cytosol] + Phosphate [cytosol]. Butanesulfonate transport via ABC system (periplasm), encoded by WP_056843346.1 or (WP_049859574.1 and WP_056843236.1) or (WP_056843343.1 and WP_056843346.1) or (WP_056843343.1 and WP_056844719.1) or (WP_049859574.1 and WP_056842279.1 and WP_056844723.1) or (WP_049860279.1 and WP_056844723.1 and WP_056844724.1) or (WP_056842248.1 and WP_056843343.1 and WP_056843346.1) or (WP_056842279.1 and WP_056844723.1 and WP_056845125.1) or (WP_056844718.1 and WP_056844719.1 and WP_056844720.1). MetaNetX MNXR96350.
- Butyrate (n-C4:0) [periplasm] + H+ [periplasm] -> Butyrate (n-C4:0) [cytosol] + H+ [cytosol]. Butyrate transport via proton symport, reversible (periplasm), encoded by WP_162240103.1. MetaNetX MNXR96353.
- Butyrate (n-C4:0) [periplasm] + Sodium [periplasm] -> Butyrate (n-C4:0) [cytosol] + Sodium [cytosol]. Butyrate transport via sodium symport (periplasm), encoded by WP_162240103.1. MetaNetX MNXR96354.
- Benzoate [periplasm] + 2 H+ [periplasm] -> Benzoate [cytosol] + 2 H+ [cytosol]. Benzoate transport in via proton symport  2H, encoded by WP_049859056.1.
- Cadmium [cytosol] + H+ [periplasm] + Potassium [periplasm] -> Cadmium [periplasm] + H+ [cytosol] + Potassium [cytosol]. Cadmium (Cd+2) transport out via proton antiport (periplasm), encoded by WP_056842640.1 or WP_056844564.1. MetaNetX MNXR96498.
- ATP [cytosol] + Cys Gly [periplasm] + H2O [cytosol] -> ADP [cytosol] + Cys Gly [cytosol] + H+ [cytosol] + Phosphate [cytosol]. L-Cysteinylglycine (Cys-Gly) transport via ABC system (periplasm), encoded by (WP_056842653.1 and WP_082484729.1) or (WP_056842654.1 and WP_056844790.1 and WP_082484729.1) or (WP_056842626.1 and WP_056842654.1 and WP_056845188.1 and WP_082484729.1) or (WP_056842654.1 and WP_056844790.1 and WP_056845188.1 and WP_082484729.1) or (WP_049861913.1 and WP_049861914.1 and WP_049861915.1 and WP_056844999.1 and WP_056845001.1) or (WP_049861913.1 and WP_049861914.1 and WP_049861915.1 and WP_056844999.1 and WP_056845002.1) or (WP_049861913.1 and WP_049861914.1 and WP_049861915.1 and WP_056844999.1 and WP_056845164.1). MetaNetX MNXR96656.
- Trans-Cinnamate [cytosol] <-> Trans-Cinnamate [periplasm]. Cinnamic acid transport  diffusion  periplasm, no gene assigned.
- Citrate [periplasm] + Sodium [periplasm] -> Citrate [cytosol] + Sodium [cytosol]. Citrate transport via sodium symport  periplasm, encoded by WP_049860713.1 and WP_056845131.1 and WP_056845167.1.
- Citrate [periplasm] + H+ [periplasm] -> Citrate [cytosol] + H+ [cytosol]. Citrate proton symport periplasm, encoded by WP_056842606.1 or WP_056844023.1 or WP_056844902.1. Rhea 32123, 32124; MetaNetX MNXR96746.
- Chloramphenicol [periplasm] -> Chloramphenicol [cytosol]. Chloramphenicol transport via diffusion  periplasm to cytosol, no gene assigned.
- CO2 [periplasm] <-> CO2 [cytosol]. CO2 transporter via diffusion (periplasm), spontaneous (no gene). MetaNetX MNXR96810.
- Co2+ [cytosol] + H+ [periplasm] + Potassium [periplasm] -> Co2+ [periplasm] + H+ [cytosol] + Potassium [cytosol]. Cobalt transport out via proton antiporter (periplasm), encoded by WP_056842640.1 or WP_056844564.1. MetaNetX MNXR96822.
- ATP [cytosol] + L-Carnitine [periplasm] + H2O [cytosol] -> ADP [cytosol] + L-Carnitine [cytosol] + H+ [cytosol] + Phosphate [cytosol]. L-carnitine transport via ABC system (periplasm), encoded by (WP_043186305.1 and WP_049861800.1 and WP_056844928.1) or (WP_043186305.1 and WP_049861802.1 and WP_056844928.1) or (WP_043192362.1 and WP_056844659.1 and WP_056844666.1) or (WP_049861732.1 and WP_049861747.1 and WP_056844445.1) or (WP_049861732.1 and WP_056843494.1 and WP_056844445.1). Rhea 38719, 38720; MetaNetX MNXR96905.
- L-Carnitine [periplasm] + H+ [periplasm] -> L-Carnitine [cytosol] + H+ [cytosol]. L-carnitine outward transport (H+ antiport), encoded by WP_056843160.1 or WP_056844808.1. MetaNetX MNXR96907.
- Creatinine [periplasm] + H+ [periplasm] -> Creatinine [cytosol] + H+ [cytosol]. Cretinine transport via proton symport  reversible  periplasm, no gene assigned.
- ATP [cytosol] + Crotonobetaine [periplasm] + H2O [cytosol] -> ADP [cytosol] + Crotonobetaine [cytosol] + H+ [cytosol] + Phosphate [cytosol]. Crotonobetaine transport via ABC system (periplasm), encoded by (WP_049861732.1 and WP_049861747.1 and WP_056844445.1) or (WP_049861732.1 and WP_056843494.1 and WP_056844445.1). MetaNetX MNXR96938.
- Crotonobetaine [periplasm] + H+ [periplasm] <-> Crotonobetaine [cytosol] + H+ [cytosol]. Cronobetaine outward transport (H+ antiport), encoded by WP_056843160.1 or WP_056844808.1. MetaNetX MNXR96939.
- ATP [cytosol] + Copper [periplasm] + H2O [cytosol] -> ADP [cytosol] + Copper [cytosol] + H+ [cytosol] + Phosphate [cytosol]. Copper transport via ABC system (periplasm) (EC 3.6.3.4), encoded by WP_082223560.1. Rhea 10376, 10377; MetaNetX MNXR96952.
- Hydrogen cyanide [periplasm] + H+ [periplasm] -> Hydrogen cyanide [cytosol] + H+ [cytosol]. Cyanate transport via proton symport  periplasm, encoded by WP_056844942.1.
- Cyanate [periplasm] + H+ [periplasm] -> Cyanate [cytosol] + H+ [cytosol]. Cyanate transport via proton symport (periplasm), no gene assigned. Rhea 29231, 29232; MetaNetX MNXR96962.
- Cytidine [periplasm] + H+ [periplasm] -> Cytidine [cytosol] + H+ [cytosol]. Cytidine transport in via proton symport (periplasm), encoded by WP_056842622.1. Rhea 29983, 29984; MetaNetX MNXR97044.
- Carbon monoxide [periplasm] <-> Carbon monoxide [cytosol]. Co transport via diffusion (periplasm to cytosol), spontaneous (no gene). MetaNetX MNXR96863.
- Deoxyadenosine [periplasm] + H+ [periplasm] -> Deoxyadenosine [cytosol] + H+ [cytosol]. Deoxyadenosine transport in via proton symport (periplasm), encoded by WP_056842622.1. Rhea 29979, 29980; MetaNetX MNXR97080.
- D-Alanine [periplasm] + ATP [cytosol] + H2O [cytosol] -> ADP [cytosol] + D-Alanine [cytosol] + H+ [cytosol] + Phosphate [cytosol]. D-alanine transport via ABC peptide transporter, encoded by WP_049862014.1 and WP_049862016.1 and WP_049862017.1 and WP_049862098.1 and WP_056844361.1.
- Deoxycytidine [periplasm] + H+ [periplasm] -> Deoxycytidine [cytosol] + H+ [cytosol]. Deoxycytidine transport in via proton symport (periplasm), encoded by WP_056842622.1. Rhea 29975, 29976; MetaNetX MNXR97209.
- Deoxyguanosine [periplasm] + H+ [periplasm] -> Deoxyguanosine [cytosol] + H+ [cytosol]. Deoxyguanosine transport in via proton symport (periplasm), encoded by WP_056842622.1. MetaNetX MNXR97325.
- Deoxyinosine [periplasm] + H+ [periplasm] -> Deoxyinosine [cytosol] + H+ [cytosol]. Deoxyinosine transport in via proton symport (periplasm), encoded by WP_056842622.1. Rhea 29971, 29972; MetaNetX MNXR97465.
- Deoxyuridine [periplasm] + H+ [periplasm] -> Deoxyuridine [cytosol] + H+ [cytosol]. Deoxyuridine transport in via proton symport (periplasm), encoded by WP_056842622.1. Rhea 29967, 29968; MetaNetX MNXR97820.
- 1-deoxy-D-xylulose [periplasm] + H+ [periplasm] -> 1-deoxy-D-xylulose [cytosol] + H+ [cytosol]. 1-deoxy-d-xyluose transport, no gene assigned. MetaNetX MNXR97834.
- H+ [periplasm] + D-Lactate [periplasm] -> H+ [cytosol] + D-Lactate [cytosol]. D-lactate transport via proton symport (periplasm), encoded by WP_056845234.1. MetaNetX MNXR97838.
- Ethanolamine [periplasm] + H+ [periplasm] -> Ethanolamine [cytosol] + H+ [cytosol]. Ethanolamine transport in via proton symport, encoded by WP_056843417.1. MetaNetX MNXR97975.
- ATP [cytosol] + Ethanesulfonate [periplasm] + H2O [cytosol] -> ADP [cytosol] + Ethanesulfonate [cytosol] + H+ [cytosol] + Phosphate [cytosol]. Ethanesulfonate transport via ABC system (periplasm), encoded by WP_056843346.1 or (WP_049859574.1 and WP_056843236.1) or (WP_056843343.1 and WP_056843346.1) or (WP_056843343.1 and WP_056844719.1) or (WP_049860279.1 and WP_056844723.1 and WP_056844724.1) or (WP_056842248.1 and WP_056843343.1 and WP_056843346.1) or (WP_056844718.1 and WP_056844719.1 and WP_056844720.1). MetaNetX MNXR97977.
- Ethanol [periplasm] <-> Ethanol [cytosol]. Ethanol reversible transport via diffusion (periplasm), spontaneous (no gene). Rhea 35267, 35268; MetaNetX MNXR97980.
- ATP [cytosol] + CoA [cytosol] + H+ [periplasm] + Pentanoate [periplasm] -> AMP [cytosol] + H+ [cytosol] + Diphosphate [cytosol] + Pentanoyl-CoA [cytosol]. Fatty-acid--CoA ligase (pentanoate / valerate transport via vectoral Co-A coupling), encoded by WP_056842665.1 or WP_056843306.1 or WP_056843307.1. MetaNetX MNXR99203.
- Formaldehyde [periplasm] <-> Formaldehyde [cytosol]. Formaldehyde transport via diffusion (periplasm), spontaneous (no gene). MetaNetX MNXR99238.
- ATP [cytosol] + Ferribactin Pputida KT2440 specific [cytosol] + H2O [cytosol] -> ADP [cytosol] + Ferribactin Pputida KT2440 specific [periplasm] + H+ [cytosol] + Phosphate [cytosol]. Ferribactin  ABC system  cytoplasm to periplasm, encoded by WP_056842388.1.
- Iron (Fe3+) [periplasm] + GTP [cytosol] + H2O [cytosol] -> Iron (Fe3+) [cytosol] + GDP [cytosol] + H+ [cytosol] + Phosphate [cytosol]. Iron (III) transport via ABC system (GTP) (periplasm), encoded by WP_056845138.1. MetaNetX MNXR99513.
- ATP [cytosol] + Enterochelin [cytosol] + H2O [cytosol] -> ADP [cytosol] + Enterochelin [periplasm] + H+ [cytosol] + Phosphate [cytosol]. Enterochelin transport2 via ABC system periplasm, encoded by WP_056843562.1 or WP_056844591.1. MetaNetX MNXR99542.
- Enterochelin [cytosol] + H+ [periplasm] -> Enterochelin [periplasm] + H+ [cytosol]. Enterochelin transport (secretion), encoded by WP_236707059.1. Rhea 29435, 29436; MetaNetX MNXR99550.
- D-Fructose [periplasm] + Phosphoenolpyruvate [cytosol] -> D-Fructose 6-phosphate [cytosol] + Pyruvate [cytosol]. Fructose transport via PEP:Pyr PTS (f6p generating) (periplasm), encoded by WP_056845019.1 or (WP_049861579.1 and WP_056845019.1). MetaNetX MNXR99662.
- D-Fructose [periplasm] + Phosphoenolpyruvate [cytosol] -> D-Fructose 1-phosphate [cytosol] + Pyruvate [cytosol]. D-fructose transport via PEP:Pyr PTS (periplasm), encoded by WP_056845019.1 or (WP_049861579.1 and WP_056845019.1) or (WP_056844122.1 and WP_056844124.1). MetaNetX MNXR99661.
- Fumarate [periplasm] + 2 H+ [periplasm] -> Fumarate [cytosol] + 2 H+ [cytosol]. Fumarate transport via proton symport (2 H) (periplasm), encoded by WP_049859056.1 or WP_056842223.1. Rhea 29331, 29332; MetaNetX MNXR99711.
- ATP [cytosol] + Sn-Glycero-3-phosphocholine [periplasm] + H2O [cytosol] -> ADP [cytosol] + Sn-Glycero-3-phosphocholine [cytosol] + H+ [cytosol] + Phosphate [cytosol]. Sn-glycerol-3-phosphocholine transport via ABC system (periplasm), encoded by WP_049859461.1 or WP_056843242.1. MetaNetX MNXR99873.
- ATP [cytosol] + Sn-Glycero-3-phosphoethanolamine [periplasm] + H2O [cytosol] -> ADP [cytosol] + Sn-Glycero-3-phosphoethanolamine [cytosol] + H+ [cytosol] + Phosphate [cytosol]. Sn-glycerol-3-phosphoethanolamine transport via ABC system (periplasm), encoded by WP_049859461.1 or WP_056843242.1. MetaNetX MNXR99883.
- ATP [cytosol] + Glycerophosphoglycerol [periplasm] + H2O [cytosol] -> ADP [cytosol] + Glycerophosphoglycerol [cytosol] + H+ [cytosol] + Phosphate [cytosol]. Sn-glycerol-3-phosphoglycerol transport via ABC system (periplasm), encoded by WP_049859461.1 or WP_056843242.1. MetaNetX MNXR99885.
- ATP [cytosol] + Sn-Glycero-3-phospho-1-inositol [periplasm] + H2O [cytosol] -> ADP [cytosol] + Sn-Glycero-3-phospho-1-inositol [cytosol] + H+ [cytosol] + Phosphate [cytosol]. Sn-glycerol-3-phosphoethanolamine transport via ABC system (periplasm), encoded by WP_049859461.1 or WP_056843242.1. MetaNetX MNXR99887.
- D-Galactarate [periplasm] + H+ [periplasm] -> D-Galactarate [cytosol] + H+ [cytosol]. D-galactarte transport via proton symport, reversible (periplasm), encoded by WP_049860500.1 or WP_056842711.1. MetaNetX MNXR99962.
- D-Galacturonate [periplasm] + H+ [periplasm] -> D-Galacturonate [cytosol] + H+ [cytosol]. D-galacturonate transport via proton symport, reversible (periplasm), encoded by WP_177331302.1 or (WP_049859017.1 and WP_056843167.1 and WP_056843168.1). MetaNetX MNXR100020.
- ATP [cytosol] + D-Galactose [periplasm] + H2O [cytosol] -> ADP [cytosol] + D-Galactose [cytosol] + H+ [cytosol] + Phosphate [cytosol]. D-galactose transport via ABC system (periplasm) (EC 3.6.3.17), encoded by WP_056844027.1 or WP_056844028.1. MetaNetX MNXR100023.
- D-Gluconate [periplasm] + H+ [periplasm] -> D-Gluconate [cytosol] + H+ [cytosol]. D-gluconate transport via proton symport, reversible (periplasm), encoded by WP_056842757.1. Rhea 28831, 28832; MetaNetX MNXR100209.
- D-Glucarate [periplasm] + H+ [periplasm] -> D-Glucarate [cytosol] + H+ [cytosol]. D-glucarate transport via proton symport, reversible (periplasm), encoded by WP_049860500.1 or WP_056842711.1. MetaNetX MNXR100221.
- D-Glucuronate [periplasm] + H+ [periplasm] -> D-Glucuronate [cytosol] + H+ [cytosol]. D-glucuronate transport via proton symport, reversible (periplasm), encoded by WP_177331302.1 or (WP_049859017.1 and WP_056843167.1 and WP_056843168.1). Rhea 28955, 28956; MetaNetX MNXR100234.
- ATP [cytosol] + D-Glucose [periplasm] + H2O [cytosol] -> ADP [cytosol] + D-Glucose [cytosol] + H+ [cytosol] + Phosphate [cytosol]. D-glucose transport via ABC system (periplasm) (EC 3.6.3.17), encoded by WP_056844028.1 or (WP_043186421.1 and WP_049861849.1 and WP_056844962.1 and WP_056844963.1). MetaNetX MNXR100236.
- D-Glucose [periplasm] + Phosphoenolpyruvate [cytosol] -> D-Glucose 6-phosphate [cytosol] + Pyruvate [cytosol]. D-glucose transport via PEP:Pyr PTS (periplasm), encoded by WP_056845019.1 or (WP_049861579.1 and WP_056845019.1). MetaNetX MNXR100237.
- ATP [cytosol] + L-Glutamine [periplasm] + H2O [cytosol] -> ADP [cytosol] + L-Glutamine [cytosol] + H+ [cytosol] + Phosphate [cytosol]. L-glutamine transport via ABC system (periplasm) (EC 3.6.3.21), encoded by (WP_049859262.1 and WP_049860425.1) or (WP_043192067.1 and WP_056842402.1 and WP_056844440.1) or (WP_043192067.1 and WP_056843248.1 and WP_056844440.1) or (WP_043192067.1 and WP_056844440.1 and WP_056844527.1). Rhea 29895, 29896; MetaNetX MNXR100258.
- Glutarate [periplasm] + H+ [periplasm] -> Glutarate [cytosol] + H+ [cytosol]. Glutarate reversible transport via symport  periplasm, encoded by WP_056845109.1.
- ATP [cytosol] + L-Glutamate [periplasm] + H2O [cytosol] -> ADP [cytosol] + L-Glutamate [cytosol] + H+ [cytosol] + Phosphate [cytosol]. L-glutamate transport via ABC system (periplasm) (EC 3.6.3.21), encoded by WP_056843248.1 or WP_056844603.1 or (WP_056842967.1 and WP_056844603.1) or (WP_043185416.1 and WP_049862143.1 and WP_049862144.1 and WP_056843762.1) or (WP_049861817.1 and WP_056844939.1 and WP_056844940.1 and WP_056844941.1). Rhea 29035, 29036; MetaNetX MNXR100299.
- L-Glutamate [periplasm] + H+ [periplasm] -> L-Glutamate [cytosol] + H+ [cytosol]. L-glutamate transport via proton symport, reversible (periplasm), encoded by WP_056844900.1. MetaNetX MNXR100300.
- ATP [cytosol] + Glycerol 2-phosphate [periplasm] + H2O [cytosol] -> ADP [cytosol] + Glycerol 2-phosphate [cytosol] + H+ [cytosol] + Phosphate [cytosol]. Sn-Glycerol 2-phosphate transport via ABC system (periplasm), encoded by WP_049859461.1. Rhea 34759, 34760; MetaNetX MNXR100318.
- ATP [cytosol] + Glycerol 3-phosphate [periplasm] + H2O [cytosol] -> ADP [cytosol] + Glycerol 3-phosphate [cytosol] + H+ [cytosol] + Phosphate [cytosol]. Sn-Glycerol 3-phosphate transport via ABC system (periplasm) (EC 3.6.3.20), encoded by WP_049859461.1 or WP_056843242.1. Rhea 21668, 21669; MetaNetX MNXR100320.
- Glycerol 3-phosphate [periplasm] + Phosphate [cytosol] -> Glycerol 3-phosphate [cytosol] + Phosphate [periplasm]. Glycerol-3-phosphate : phosphate antiporter (periplasm), encoded by WP_056844744.1. Rhea 29015, 29016; MetaNetX MNXR100321.
- (R)-Glycerate [periplasm] + H+ [periplasm] -> (R)-Glycerate [cytosol] + H+ [cytosol]. D-glycerate transport via proton symport, reversible (periplasm), encoded by WP_056842711.1. MetaNetX MNXR100322.
- Glycolate [periplasm] + H+ [periplasm] -> Glycolate [cytosol] + H+ [cytosol]. Glycolate transport via proton symport, reversible (periplasm), encoded by WP_056845234.1. Rhea 29411, 29412; MetaNetX MNXR100334.
- Glycolate [periplasm] + Sodium [periplasm] -> Glycolate [cytosol] + Sodium [cytosol]. Glycolate transport via sodium symport (periplasm), encoded by WP_056843331.1. MetaNetX MNXR100335.
- Glycerol [cytosol] <-> Glycerol [periplasm]. Glycerol transport via channel (periplasm), encoded by WP_056843287.1 (can also be spontaneous). Rhea 29675, 29676; MetaNetX MNXR100343.
- Glycine [periplasm] + Sodium [periplasm] -> Glycine [cytosol] + Sodium [cytosol]. Glycine transport in via sodium symport (periplasm), encoded by WP_049860399.1. MetaNetX MNXR100351.
- Guanine [periplasm] <-> Guanine [cytosol]. Guanine transport via diffusion (periplasm), encoded by WP_056844308.1. MetaNetX MNXR100465.
- 3 Hydroxy 4 acetylthiobutanoic acid [periplasm] <-> 3 Hydroxy 4 acetylthiobutanoic acid [cytosol]. S 3 Hydroxyacetylthio acid transport diffusion C40   periplasm, no gene assigned.
- ATP [cytosol] + H2O [cytosol] + L-Histidine [periplasm] -> ADP [cytosol] + H+ [cytosol] + L-Histidine [cytosol] + Phosphate [cytosol]. L-histidine transport via ABC system (periplasm) (EC 3.6.3.21), encoded by (WP_049861472.1 and WP_049861474.1) or (WP_049861817.1 and WP_056844939.1 and WP_056844940.1 and WP_056844941.1). Rhea 29891, 29892; MetaNetX MNXR100644.
- H+ [periplasm] + L-Histidine [periplasm] -> H+ [cytosol] + L-Histidine [cytosol]. L-histidine reversible transport via proton symport (periplasm), encoded by WP_056843782.1 or WP_056845006.1. Rhea 37047, 37048; MetaNetX MNXR100645.
- Isocitrate [periplasm] + Sodium [periplasm] -> Isocitrate [cytosol] + Sodium [cytosol]. Citrate transport via sodium symport  periplasm, encoded by WP_049860713.1 and WP_056845131.1 and WP_056845167.1.
- H+ [periplasm] + Isocitrate [periplasm] -> H+ [cytosol] + Isocitrate [cytosol]. Isocitrate transport in via proton symport, encoded by WP_056842606.1 or WP_056844902.1. MetaNetX MNXR100787.
- ATP [cytosol] + H2O [cytosol] + L-Isoleucine [periplasm] -> ADP [cytosol] + H+ [cytosol] + L-Isoleucine [cytosol] + Phosphate [cytosol]. L-isoleucine transport via ABC system (periplasm), encoded by (WP_049861817.1 and WP_056844939.1 and WP_056844940.1 and WP_056844941.1) or (WP_056842610.1 and WP_056842611.1 and WP_056842613.1 and WP_056843878.1) or (WP_056842611.1 and WP_056843876.1 and WP_056843877.1 and WP_056843878.1) or (WP_049862014.1 and WP_049862016.1 and WP_049862017.1 and WP_049862098.1 and WP_056844361.1) or (WP_049862196.1 and WP_049862199.1 and WP_056843803.1 and WP_056843804.1 and WP_056843805.1) or (WP_056842609.1 and WP_056842610.1 and WP_056842611.1 and WP_056842613.1 and WP_056843878.1). Rhea 29819, 29820; MetaNetX MNXR100821.
- H+ [periplasm] + L-Isoleucine [periplasm] -> H+ [cytosol] + L-Isoleucine [cytosol]. L-isoleucine reversible transport via proton symport (periplasm), encoded by WP_056842220.1. MetaNetX MNXR100822.
- H+ [periplasm] + Indole [periplasm] -> H+ [cytosol] + Indole [cytosol]. Indole transport via proton symport, irreversible (periplasm), encoded by WP_049862073.1 or WP_056842553.1 or WP_056842555.1 or (WP_049862073.1 and WP_056842555.1) or (WP_056842553.1 and WP_056842555.1). Rhea 29227, 29228; MetaNetX MNXR100835.
- ATP [cytosol] + H2O [cytosol] + Isethionic acid [periplasm] -> ADP [cytosol] + H+ [cytosol] + Isethionic acid [cytosol] + Phosphate [cytosol]. Isethionate transport via ABC system (periplasm), encoded by WP_056843346.1 or (WP_049859574.1 and WP_056843236.1) or (WP_056843343.1 and WP_056843346.1) or (WP_056843343.1 and WP_056844719.1) or (WP_049859574.1 and WP_056842279.1 and WP_056844723.1) or (WP_049860279.1 and WP_056844723.1 and WP_056844724.1) or (WP_056842248.1 and WP_056843343.1 and WP_056843346.1) or (WP_056842279.1 and WP_056844723.1 and WP_056845125.1) or (WP_056844718.1 and WP_056844719.1 and WP_056844720.1). MetaNetX MNXR100880.
- H+ [periplasm] + Lactose [cytosol] -> H+ [cytosol] + Lactose [periplasm]. Lactose transport via proton aniport (periplasm), encoded by WP_056843298.1 or WP_056844683.1. Rhea 28863, 28864; MetaNetX MNXR101026.
- L-Cysteate [periplasm] + ATP [cytosol] + H2O [cytosol] -> L-Cysteate [cytosol] + ADP [cytosol] + H+ [cytosol] + Phosphate [cytosol]. L-cysteate transport via ABC system (periplasm), encoded by WP_049859574.1 and WP_056843236.1. MetaNetX MNXR101033.
- H+ [periplasm] + L-Lactate [periplasm] -> H+ [cytosol] + L-Lactate [cytosol]. L-lactate reversible transport via proton symport (periplasm), encoded by WP_056845234.1. Rhea 29415, 29416; MetaNetX MNXR101277.
- 2 H+ [periplasm] + D-Malate [periplasm] -> 2 H+ [cytosol] + D-Malate [cytosol]. D-Malate transport via proton symport (2 H) (periplasm), encoded by WP_056842223.1. Rhea 28715, 28716; MetaNetX MNXR101340.
- ATP [cytosol] + H2O [cytosol] + Maltohexaose [periplasm] -> ADP [cytosol] + H+ [cytosol] + Maltohexaose [cytosol] + Phosphate [cytosol]. Maltohexaose transport via ABC system (periplasm), encoded by WP_049859461.1 or WP_056842634.1. MetaNetX MNXR101353.
- ATP [cytosol] + H2O [cytosol] + Maltose [periplasm] -> ADP [cytosol] + H+ [cytosol] + Maltose [cytosol] + Phosphate [cytosol]. Maltose transport via ABC system (periplasm) (EC 3.6.3.19), encoded by WP_049859461.1 or WP_056842634.1. Rhea 22132, 22133; MetaNetX MNXR101362.
- Maltose [periplasm] + Phosphoenolpyruvate [cytosol] -> Maltose 6'-phosphate [cytosol] + Pyruvate [cytosol]. Maltose transport via PEP:Pyr PTS (periplasm), encoded by WP_056845019.1 or (WP_049861579.1 and WP_056845019.1). MetaNetX MNXR101363.
- 2 H+ [periplasm] + L-Malate [periplasm] -> 2 H+ [cytosol] + L-Malate [cytosol]. Malate transport via proton symport (2 H) (periplasm), encoded by WP_049859056.1 or WP_056842223.1. Rhea 29339, 29340; MetaNetX MNXR101370.
- D-Mannose [periplasm] + Phosphoenolpyruvate [cytosol] -> D-Mannose 6-phosphate [cytosol] + Pyruvate [cytosol]. D-mannose transport via PEP:Pyr PTS (periplasm), encoded by WP_056845019.1 or (WP_049861579.1 and WP_056845019.1). MetaNetX MNXR101401.
- Methanol [periplasm] <-> Methanol [cytosol]. Methanol reversible transport via diffusion (periplasm), spontaneous (no gene). Rhea 34871, 34872; MetaNetX MNXR101464.
- ATP [cytosol] + H2O [cytosol] + Methanesulfonate [periplasm] -> ADP [cytosol] + H+ [cytosol] + Methanesulfonate [cytosol] + Phosphate [cytosol]. Methanesulfonate transport via ABC system (periplasm), encoded by WP_056843346.1 or (WP_049859574.1 and WP_056843236.1) or (WP_056843343.1 and WP_056843346.1) or (WP_056843343.1 and WP_056844719.1) or (WP_049860279.1 and WP_056844723.1 and WP_056844724.1) or (WP_056842248.1 and WP_056843343.1 and WP_056843346.1) or (WP_056844718.1 and WP_056844719.1 and WP_056844720.1). MetaNetX MNXR101741.
- M-Xylene [periplasm] <-> M-Xylene [cytosol]. Passive diffusion, no gene assigned. MetaNetX MNXR101794.
- H+ [periplasm] + Nicotinate [periplasm] -> H+ [cytosol] + Nicotinate [cytosol]. Nicotinic acid transport via proton symport  periplasm, encoded by WP_056842250.1. MetaNetX MNXR101858.
- H+ [periplasm] + Ammonium [cytosol] -> H+ [cytosol] + Ammonium [periplasm]. Ammonia transport out via proton antiport, encoded by WP_056844638.1.
- H+ [periplasm] + Potassium [periplasm] + Nickel [cytosol] -> H+ [cytosol] + Potassium [cytosol] + Nickel [periplasm]. Nickel transport out via antiport (periplasm), encoded by WP_056842640.1 or WP_056844564.1. MetaNetX MNXR101957.
- NMN [periplasm] -> NMN [cytosol]. NMN permease (periplasm), encoded by WP_056842417.1 or WP_056842694.1. Rhea 28482, 28483; MetaNetX MNXR101972.
- ATP [cytosol] + H2O [cytosol] + Nitrate [periplasm] -> ADP [cytosol] + H+ [cytosol] + Nitrate [cytosol] + Phosphate [cytosol]. Nitrate transport via ABC system (periplasm) (EC 3.6.3.26), encoded by WP_056842247.1 or WP_056843069.1 or (WP_049859942.1 and WP_056843237.1) or (WP_056843068.1 and WP_056843069.1) or (WP_056843069.1 and WP_056843236.1) or (WP_056843069.1 and WP_082484494.1) or (WP_056843068.1 and WP_056843069.1 and WP_056843236.1) or (WP_056843068.1 and WP_056843069.1 and WP_082484494.1) or (WP_056843069.1 and WP_056843236.1 and WP_082484494.1) or (WP_056843068.1 and WP_056843069.1 and WP_056843236.1 and WP_082484494.1). Rhea 13181, 13182; MetaNetX MNXR101991.
- H+ [periplasm] + Nitrate [periplasm] -> H+ [cytosol] + Nitrate [cytosol]. Nitrate transport in via proton symport (periplasm), encoded by WP_236690531.1. MetaNetX MNXR101993.
- 2 H+ [periplasm] + Oxaloacetate [periplasm] -> 2 H+ [cytosol] + Oxaloacetate [cytosol]. Oxaloacetate transport via proton symport 2 H  periplasm, encoded by WP_049859056.1 or WP_056842223.1. MetaNetX MNXR102101.
- ATP [cytosol] + H2O [cytosol] + 1,2-didodecanoyl-sn-glycerol 3-phosphate [cytosol] -> ADP [cytosol] + H+ [cytosol] + 1,2-didodecanoyl-sn-glycerol 3-phosphate [periplasm] + Phosphate [cytosol]. Phosphatidate transport via ABC system (n-C12:0, periplasm), encoded by WP_049861144.1 or WP_049862460.1 or WP_056843210.1 or WP_236707032.1. MetaNetX MNXR102304.
- ATP [cytosol] + H2O [cytosol] + 1,2-ditetradecanoyl-sn-glycerol 3-phosphate [cytosol] -> ADP [cytosol] + H+ [cytosol] + 1,2-ditetradecanoyl-sn-glycerol 3-phosphate [periplasm] + Phosphate [cytosol]. Phosphatidate transport via ABC system (n-C14:0, periplasm), encoded by WP_049861144.1 or WP_056843210.1 or WP_236707032.1. MetaNetX MNXR102305.
- ATP [cytosol] + H2O [cytosol] + 1,2-ditetradec-7-enoyl-sn-glycerol 3-phosphate [cytosol] -> ADP [cytosol] + H+ [cytosol] + 1,2-ditetradec-7-enoyl-sn-glycerol 3-phosphate [periplasm] + Phosphate [cytosol]. Phosphatidate transport via ABC system (n-C14:1, periplasm), encoded by WP_049861144.1 or WP_056843210.1 or WP_236707032.1. MetaNetX MNXR102306.
- ATP [cytosol] + H2O [cytosol] + 1,2-dihexadecanoyl-sn-glycerol 3-phosphate [cytosol] -> ADP [cytosol] + H+ [cytosol] + 1,2-dihexadecanoyl-sn-glycerol 3-phosphate [periplasm] + Phosphate [cytosol]. Phosphatidate transport via ABC system (n-C16:0, periplasm), encoded by WP_049861144.1 or WP_049862460.1 or WP_056843210.1 or WP_236707032.1. MetaNetX MNXR102307.
- ATP [cytosol] + H2O [cytosol] + 1,2-dihexadec-9-enoyl-sn-glycerol 3-phosphate [cytosol] -> ADP [cytosol] + H+ [cytosol] + 1,2-dihexadec-9-enoyl-sn-glycerol 3-phosphate [periplasm] + Phosphate [cytosol]. Phosphatidate transport via ABC system (n-C16:1, periplasm), encoded by WP_049861144.1 or WP_049862460.1 or WP_056843210.1 or WP_236707032.1. MetaNetX MNXR102308.
- ATP [cytosol] + H2O [cytosol] + 1,2-dioctadecanoyl-sn-glycerol 3-phosphate [cytosol] -> ADP [cytosol] + H+ [cytosol] + 1,2-dioctadecanoyl-sn-glycerol 3-phosphate [periplasm] + Phosphate [cytosol]. Phosphatidate transport via ABC system (n-C18:0, periplasm), encoded by WP_049861144.1 or WP_049862460.1 or WP_056843210.1 or WP_236707032.1. MetaNetX MNXR102309.